AGORA2 Escherichia coli KTE87: Alanine and aspartate metabolism
Organism: Escherichia coli KTE87
12 reactions and 18 genes.

reaction | equation | compartment | EC | gene rule | PMID
ALAR: Alanine Racemase | L-alanine <-> D-alanine | cytosol | 5.1.1.1 | 1182692.3.1748.peg or 1182692.3.4948.peg | -
ALAALA: D-alanine--D-alanine ligase (EC 6.3.2.4) | 2 D-alanine + ATP -> ADP + D-Alanyl-D-alanine + H+ + phosphate | cytosol | 6.3.2.4 | - | -
DAAD: D-Amino acid dehydrogenase | D-alanine + FAD + H2O -> FADH2 + Ammonium + Pyruvate | cytosol | 1.4.99.1 | A1W7_RS15935 or WP_001266908.1 | -
NACASPAH: N-Acetyl-L-Aspartate Amidohydrolase | N-acetyl-L-aspartate(2-) + H2O -> Acetate + L-aspartate | cytosol | 3.5.1.15 | A1W7_RS13275 | -
ARGSS: Argininosuccinate Synthase | L-aspartate + ATP + L-citrulline -> AMP + N(omega)-(L-Arginino)succinate + H+ + Diphosphate | cytosol | 6.3.4.5 | 1182692.3.3966_23.peg | -
ARGSL: Argininosuccinate Lyase | N(omega)-(L-Arginino)succinate <-> L-arginine + Fumarate | cytosol | 4.3.2.1 | 1182692.3.1652_25.peg or 1182692.3.4847_26.peg | -
ASNS1: Asparagine Synthase (Glutamine-Hydrolysing) | L-aspartate + ATP + L-glutamine + H2O -> AMP + L-asparagine + L-glutamate + H+ + Diphosphate | cytosol | 6.3.5.4 | 1182692.3.1203_11.peg | -
ASPNH4L: L Aspartate ammonia ligase ADP forming | L-aspartate + ATP + Ammonium <-> ADP + L-asparagine + H+ + phosphate | cytosol | - | A1W7_RS06425 | -
r0127: L-Asparagine Amidohydrolase / Cyanoamino Acid Metabolism / Nitrogen Metabolism Ec:3.5.1.1 Ec:3.5.1.38 | L-asparagine + H2O -> L-aspartate + Ammonium | cytosol | 3.5.1.38 | 1182692.3.2314_16.peg or 1182692.3.3710_15.peg | -
ASNS2: asparagine synthetase | L-aspartate + ATP + Ammonium -> AMP + L-asparagine + H+ + Diphosphate | cytosol | 6.3.1.1 | 1182692.3.4614.peg | -
ASPT: L-aspartase | L-aspartate -> Fumarate + Ammonium | cytosol | 4.3.1.1 | A1W7_RS23665 or WP_000069437.1 | -
ASPTA: Aspartate Transaminase | 2-Oxoglutarate + L-aspartate <-> L-glutamate + Oxaloacetate | cytosol | 2.6.1.1 | 1182692.3.1456.peg or 1182692.3.311.peg or 1182692.3.3316.peg | -

Genes: 1182692.3.1748.peg, 1182692.3.4948.peg, 1182692.3.1652_25.peg, 1182692.3.4847_26.peg, 1182692.3.3966_23.peg, 1182692.3.1203_11.peg, 1182692.3.4614.peg, A1W7_RS06425, A1W7_RS23665, WP_000069437.1, 1182692.3.1456.peg, 1182692.3.311.peg, 1182692.3.3316.peg, A1W7_RS15935, WP_001266908.1, A1W7_RS13275, 1182692.3.2314_16.peg, 1182692.3.3710_15.peg